Organism: Mus musculus
Category: Metabolic
Propagated by homology from PW024005

Summary
A triglyceride (TG, triacylglycerol, TAG, or triacylglyceride) is an ester derived from glycerol and three fatty acids. Triglycerides are the main constituents of body fat in humans and other animals, as well as vegetable fat. They are also present in the blood to enable the bidirectional transference of adipose fat and blood glucose from the liver, and are a major component of human skin oils. (Wikipedia) De novo biosynthesis of triglycerides is also known as the phosphatidic acid pathway, and it is mainly associated with the liver and adipose tissue. All membrane-localized enzymes are coloured dark green in the image. First, dihydroxyacetone phosphate (or glycerone phosphate) from glycolysis is used by the cytosolic enzyme glycerol-3-phosphate dehydrogenase [NAD(+)] to synthesize sn-glycerol 3-phosphate. Second, the mitochondrial outer membrane enzyme glycerol-3-phosphate acyltransferase esterifies an acyl-group to the sn-1 position of sn-glycerol 3-phosphate to form 1-acyl-sn-glycerol 3-phosphate (lysophosphatidic acid or LPA). The next three steps are localized to the endoplasmic reticulum membrane. The enzyme 1-acyl-sn-glycerol-3-phosphate acyltransferase converts LPA into phosphatidic acid (1,2-diacyl-sn-glycerol 3-phosphate) by esterifying an acyl-group to the sn-2 position of the glycerol backbone. Next, magnesium-dependent phosphatidate phosphatase catalyzes the conversion of phosphatidic acid into diacylglycerol. Last, the enzyme diacylglycerol O-acyltransferase synthesizes triacylglycerol from diacylglycerol and a fatty acyl-CoA.

Reactions among these elements
1. Dihydroxyacetone phosphate + NADH => Glycerol 3-phosphate + NAD; enzyme: Glycerol-3-phosphate dehydrogenase [NAD(+)], cytoplasmic (Gpd1)
2. Meadoyl-CoA + Glycerol 3-phosphate => Coenzyme A + LysoPA(20:3(5Z,8Z,11Z)/0:0); enzyme: Glycerol-3-phosphate acyltransferase (Gpam)
3. LysoPA(20:3(5Z,8Z,11Z)/0:0) + cis-Vaccenoyl-CoA => Coenzyme A + PA(20:3(5Z,8Z,11Z)/18:1(11Z)); enzyme: 1-Acyl-sn-glycerol-3-phosphate acyltransferase
4. PA(20:3(5Z,8Z,11Z)/18:1(11Z)) + Water => DG(20:3(5Z,8Z,11Z)/18:1(11Z)/0:0) + Phosphate; enzyme: Phosphatidate phosphatase
5. DG(20:3(5Z,8Z,11Z)/18:1(11Z)/0:0) + Erucoyl-CoA => TG(20:3(5Z,8Z,11Z)/18:1(11Z)/22:1(13Z)) + Coenzyme A; enzyme: Diacylglycerol O-acyltransferase

Proteins
Glycerol-3-phosphate dehydrogenase [NAD(+)], cytoplasmic (Gpd1, P13707); Glycerol-3-phosphate dehydrogenase [NAD(+)], cytoplasmic (Gpd1, Q5DTS5); Glycerol-3-phosphate acyltransferase; 1-acyl-sn-glycerol-3-phosphate acyltransferase

Genes in the diagram
Gpam, Agpat1, Lpin1, Dgat1

Metabolites
cis-Vaccenoyl-CoA; Coenzyme A; DG(20:3(5Z,8Z,11Z)/18:1(11Z)/0:0); Dihydroxyacetone phosphate; Erucoyl-CoA; Glycerol 3-phosphate; Hydrogen Ion; LysoPA(20:3(5Z,8Z,11Z)/0:0); Meadoyl-CoA; NAD; NADH; PA(20:3(5Z,8Z,11Z)/18:1(11Z)); Phosphate; TG(20:3(5Z,8Z,11Z)/18:1(11Z)/22:1(13Z)); Water

Pathway: De Novo Triacylglycerol Biosynthesis TG(20:3(5Z,8Z,11Z)/18:1(11Z)/22:1(13Z)) (PW138227)